One subsystem of modelKMX_Hemoglobin (edkerk/pcSecYeastSpecies), a genome-scale metabolic model of an organism or community that the file does not name: 21465 reactions and 269 genes (part 33 of 97).
The model file names no subsystems; reactions are grouped by the subsystem or pathway that their identifiers have in BiGG, VMH, KEGG or MetaCyc, so a group may be only a fragment of its pathway.

4898. KLMA 90011 OG M1 M9 ERAD misfold sec Kar2p complex
   7 H2O[endoplasmic reticulum] + 7 ATP [endoplasmic reticulum] + KLMA_90011_OG_M1_M9 [endoplasmic reticulum] => 7 H+[endoplasmic reticulum] + 7 phosphate [endoplasmic reticulum] + 7 ADP [endoplasmic reticulum] + KLMA_90011_OG_M1_M9_misf [endoplasmic reticulum]

4899. KLMA_90011_OG_M1_M9_ER demanosylation_s_ERAD3A_sec_Mns1p_complex
   H2O[endoplasmic reticulum] + KLMA_90011_OG_M1_M9_misf_G1 [endoplasmic reticulum] => D-mannose [endoplasmic reticulum] + KLMA_90011_OG_M1_M9_misf_G2 [endoplasmic reticulum]

4900. KLMA_90011_OG_M1_M9_ERNG_FL_NG_Htm1p_Pdi1P complex ER demanosylation
   H2O[endoplasmic reticulum] + KLMA_90011_OG_M1_M9_misf_G2 [endoplasmic reticulum] => D-mannose [endoplasmic reticulum] + KLMA_90011_OG_M1_M9_misf_G3 [endoplasmic reticulum]

4901. KLMA 90011 OG M1 M9 cycle accumulation sec acc kar2p complex
   70 H2O[endoplasmic reticulum] + 70 ATP [endoplasmic reticulum] + KLMA_90011_OG_M1_M9_misf2 [endoplasmic reticulum] => 70 H+[endoplasmic reticulum] + 70 phosphate [endoplasmic reticulum] + 70 ADP [endoplasmic reticulum] + KLMA_90011_OG_M1_M9_misfolding_acc [endoplasmic reticulum]

4902. KLMA 90012 OG M1 ERAD misfold sec Kar2p complex
   2 H2O[endoplasmic reticulum] + 2 ATP [endoplasmic reticulum] + KLMA_90012_OG_M1 [endoplasmic reticulum] => 2 H+[endoplasmic reticulum] + 2 phosphate [endoplasmic reticulum] + 2 ADP [endoplasmic reticulum] + KLMA_90012_OG_M1_misf [endoplasmic reticulum]

4903. KLMA 90012 OG M1 cycle accumulation sec acc kar2p complex
   20 H2O[endoplasmic reticulum] + 20 ATP [endoplasmic reticulum] + KLMA_90012_OG_M1_misf2 [endoplasmic reticulum] => 20 H+[endoplasmic reticulum] + 20 phosphate [endoplasmic reticulum] + 20 ADP [endoplasmic reticulum] + KLMA_90012_OG_M1_misfolding_acc [endoplasmic reticulum]

4904. KLMA_90012_OG_M1_COPII_TransM_ERGL1B_sec_Sec12p_Sar1p_Sec23p_Sec24p_Bet1p_Bos1p_complex Pre budding complex forming for soluble proteins
   H2O[endoplasmic reticulum] + GTP [endoplasmic reticulum] + KLMA_90012_OG_M1 [endoplasmic reticulum] => H+[endoplasmic reticulum] + GDP [endoplasmic reticulum] + phosphate [endoplasmic reticulum] + KLMA_90012_OG_M1_COP_coated [endoplasmic reticulum]

4905. KLMA_90012_OG_M1_COPII_common_ERGLA_Sec12p_Sar1p_Sec23p_Sec24p_Erv29p COPII formation
   KLMA_90012_OG_M1_COP_coated [endoplasmic reticulum] => KLMA 90012 OG M1 COP coated [cytoplasm]

4906. KLMA_90012_OG_M1_COPII_common_ERGLA_Ypt1p_Uso1p_bug1p_Bet3p_Bet5p_Trs20p_Trs23p_Trs31p_Trs33p COPII fusion
   H2O [cytoplasm] + GTP [cytoplasm] + KLMA 90012 OG M1 COP coated [cytoplasm] => H+ [cytoplasm] + phosphate [cytoplasm] + GDP [cytoplasm] + KLMA 90012 OG M1[Golgi] [Golgi]

4907. KLMA_10049_DSB_PDI_BIP_NEFS_complex Formation of folding complex with Kar2ATP and disulfide bond formation
   13 H2O[endoplasmic reticulum] + 13 ATP [endoplasmic reticulum] + KLMA_10049 [endoplasmic reticulum] => 13 H+[endoplasmic reticulum] + 13 phosphate [endoplasmic reticulum] + 13 ADP [endoplasmic reticulum] + KLMA_10049_Kar2ATPcplx [endoplasmic reticulum]

4908. KLMA_10049_DSB_ERNG_FLI_NG_Cwh41p_complex ER Glycan trimming I
   H2O[endoplasmic reticulum] + KLMA_10049_DSB_G3M9 [endoplasmic reticulum] => D-glucose[endoplasmic reticulum] + KLMA_10049_DSB_G2M9 [endoplasmic reticulum]

4909. KLMA_10049_DSB_ERNG_FLII_NG_Rot2p_complex ER Glycan trimming II
   H2O[endoplasmic reticulum] + KLMA_10049_DSB_G2M9 [endoplasmic reticulum] => D-glucose[endoplasmic reticulum] + KLMA_10049_DSB_G1M9 [endoplasmic reticulum]

4910. KLMA_10049_DSB_ERNG_FLIII_NG_Rot2p_complex ER Glycan trimming III
   H2O[endoplasmic reticulum] + KLMA_10049_DSB_G1M9 [endoplasmic reticulum] => D-glucose[endoplasmic reticulum] + KLMA_10049_DSB_M9 [endoplasmic reticulum]

4911. KLMA_10049_DSB_ERNG_FLIV_NG_Mns1p_complex ER demanosylation I
   H2O[endoplasmic reticulum] + KLMA_10049_DSB_M9 [endoplasmic reticulum] => D-mannose [endoplasmic reticulum] + KLMA_10049_DSB_M8 [endoplasmic reticulum]

4912. KLMA_10049_DSB_M8_s_COPII_normal_ERGL1A_sec_Sec12p_Sar1p_Sec23p_Sec24p_Erv29p_Bet1p_Bos1p_complex Pre budding complex forming for soluble proteins
   H2O[endoplasmic reticulum] + GTP [endoplasmic reticulum] + KLMA_10049_DSB_M8 [endoplasmic reticulum] => H+[endoplasmic reticulum] + GDP [endoplasmic reticulum] + phosphate [endoplasmic reticulum] + KLMA_10049_DSB_M8_COP_coated [endoplasmic reticulum]

4913. KLMA_10049_DSB_M8_COPII_common_ERGLA_Sec12p_Sar1p_Sec23p_Sec24p_Erv29p COPII formation
   KLMA_10049_DSB_M8_COP_coated [endoplasmic reticulum] => KLMA 10049 DSB M8 COP coated [cytoplasm]

4914. KLMA_10049_DSB_M8_COPII_common_ERGLA_Ypt1p_Uso1p_bug1p_Bet3p_Bet5p_Trs20p_Trs23p_Trs31p_Trs33p COPII fusion
   H2O [cytoplasm] + GTP [cytoplasm] + KLMA 10049 DSB M8 COP coated [cytoplasm] => H+ [cytoplasm] + phosphate [cytoplasm] + GDP [cytoplasm] + KLMA 10049 DSB M8[Golgi] [Golgi]

4915. KLMA 10049 DSB M9 ERAD misfold sec Kar2p complex
   13 H2O[endoplasmic reticulum] + 13 ATP [endoplasmic reticulum] + KLMA_10049_DSB_M9 [endoplasmic reticulum] => 13 H+[endoplasmic reticulum] + 13 phosphate [endoplasmic reticulum] + 13 ADP [endoplasmic reticulum] + KLMA_10049_DSB_M9_misf [endoplasmic reticulum]

4916. KLMA 10094 ERAD misfold sec Kar2p complex
   9 H2O[endoplasmic reticulum] + 9 ATP [endoplasmic reticulum] + KLMA_10094 [endoplasmic reticulum] => 9 H+[endoplasmic reticulum] + 9 phosphate [endoplasmic reticulum] + 9 ADP [endoplasmic reticulum] + KLMA_10094_misf [endoplasmic reticulum]

4917. KLMA 10094 cycle accumulation sec acc kar2p complex
   90 H2O[endoplasmic reticulum] + 90 ATP [endoplasmic reticulum] + KLMA_10094_misf2 [endoplasmic reticulum] => 90 H+[endoplasmic reticulum] + 90 phosphate [endoplasmic reticulum] + 90 ADP [endoplasmic reticulum] + KLMA_10094_misfolding_acc [endoplasmic reticulum]

4918. KLMA_10094_COPII_TransM_ERGL1B_sec_Sec12p_Sar1p_Sec23p_Sec24p_Bet1p_Bos1p_complex Pre budding complex forming for soluble proteins
   H2O[endoplasmic reticulum] + GTP [endoplasmic reticulum] + KLMA_10094 [endoplasmic reticulum] => H+[endoplasmic reticulum] + GDP [endoplasmic reticulum] + phosphate [endoplasmic reticulum] + KLMA_10094_COP_coated [endoplasmic reticulum]

4919. KLMA_10094_COPII_common_ERGLA_Sec12p_Sar1p_Sec23p_Sec24p_Erv29p COPII formation
   KLMA_10094_COP_coated [endoplasmic reticulum] => KLMA 10094 COP coated [cytoplasm]

4920. KLMA_10094_COPII_common_ERGLA_Ypt1p_Uso1p_bug1p_Bet3p_Bet5p_Trs20p_Trs23p_Trs31p_Trs33p COPII fusion
   H2O [cytoplasm] + GTP [cytoplasm] + KLMA 10094 COP coated [cytoplasm] => H+ [cytoplasm] + phosphate [cytoplasm] + GDP [cytoplasm] + KLMA_10094[Golgi] [Golgi]

4921. KLMA 10371 ERAD misfold sec Kar2p complex
   10 H2O[endoplasmic reticulum] + 10 ATP [endoplasmic reticulum] + KLMA_10371 [endoplasmic reticulum] => 10 H+[endoplasmic reticulum] + 10 phosphate [endoplasmic reticulum] + 10 ADP [endoplasmic reticulum] + KLMA_10371_misf [endoplasmic reticulum]

4922. KLMA 10371 cycle accumulation sec acc kar2p complex
   100 H2O[endoplasmic reticulum] + 100 ATP [endoplasmic reticulum] + KLMA_10371_misf2 [endoplasmic reticulum] => 100 H+[endoplasmic reticulum] + 100 phosphate [endoplasmic reticulum] + 100 ADP [endoplasmic reticulum] + KLMA_10371_misfolding_acc [endoplasmic reticulum]

4923. KLMA_10371_COPII_TransM_ERGL1B_sec_Sec12p_Sar1p_Sec23p_Sec24p_Bet1p_Bos1p_complex Pre budding complex forming for soluble proteins
   H2O[endoplasmic reticulum] + GTP [endoplasmic reticulum] + KLMA_10371 [endoplasmic reticulum] => H+[endoplasmic reticulum] + GDP [endoplasmic reticulum] + phosphate [endoplasmic reticulum] + KLMA_10371_COP_coated [endoplasmic reticulum]

4924. KLMA_10371_COPII_common_ERGLA_Sec12p_Sar1p_Sec23p_Sec24p_Erv29p COPII formation
   KLMA_10371_COP_coated [endoplasmic reticulum] => KLMA 10371 COP coated [cytoplasm]

4925. KLMA_10371_COPII_common_ERGLA_Ypt1p_Uso1p_bug1p_Bet3p_Bet5p_Trs20p_Trs23p_Trs31p_Trs33p COPII fusion
   H2O [cytoplasm] + GTP [cytoplasm] + KLMA 10371 COP coated [cytoplasm] => H+ [cytoplasm] + phosphate [cytoplasm] + GDP [cytoplasm] + KLMA_10371[Golgi] [Golgi]

4926. KLMA 10441 ERAD misfold sec Kar2p complex
   5 H2O[endoplasmic reticulum] + 5 ATP [endoplasmic reticulum] + KLMA_10441 [endoplasmic reticulum] => 5 H+[endoplasmic reticulum] + 5 phosphate [endoplasmic reticulum] + 5 ADP [endoplasmic reticulum] + KLMA_10441_misf [endoplasmic reticulum]

4927. KLMA_80337_GPI_the luminal part of the protein is attached to a GPI anchor via a phosphoethanolaminethe luminal part of the protein is attached to a GPI anchor via a phosphoethanolamine_GPIR_complex
   6-O-2-O-((2-aminoethyl)phosphoryl)-alpha-D-mannosyl-(1-2)-{alpha-D-mannosyl-2-O-((2-aminoethyl)phosphoryl)-(1-2)-alpha-D-mannosyl-(1-6)-2-O-((2-aminoethyl)phosphoryl)-alpha-D-mannosyl-(1-4)-alpha-D-glucosaminyl}-O-acyl-1-phosphatidyl-1D-myo-inositol [endoplasmic reticulum] + KLMA_80337 [endoplasmic reticulum] => H2O[endoplasmic reticulum] + KLMA_80337_GPI_G1 [endoplasmic reticulum]

4928. KLMA_80337_GPI_removes the acyl chain from the inositol_Bst1p
   KLMA_80337_GPI_G1 [endoplasmic reticulum] => palmitate [endoplasmic reticulum membrane] + KLMA_80337_GPI_G2 [endoplasmic reticulum]

4929. KLMA 10441 cycle accumulation sec acc kar2p complex
   50 H2O[endoplasmic reticulum] + 50 ATP [endoplasmic reticulum] + KLMA_10441_misf2 [endoplasmic reticulum] => 50 H+[endoplasmic reticulum] + 50 phosphate [endoplasmic reticulum] + 50 ADP [endoplasmic reticulum] + KLMA_10441_misfolding_acc [endoplasmic reticulum]

4930. KLMA_10441_COPII_TransM_ERGL1B_sec_Sec12p_Sar1p_Sec23p_Sec24p_Bet1p_Bos1p_complex Pre budding complex forming for soluble proteins
   H2O[endoplasmic reticulum] + GTP [endoplasmic reticulum] + KLMA_10441 [endoplasmic reticulum] => H+[endoplasmic reticulum] + GDP [endoplasmic reticulum] + phosphate [endoplasmic reticulum] + KLMA_10441_COP_coated [endoplasmic reticulum]

4931. KLMA_10441_COPII_common_ERGLA_Sec12p_Sar1p_Sec23p_Sec24p_Erv29p COPII formation
   KLMA_10441_COP_coated [endoplasmic reticulum] => KLMA 10441 COP coated [cytoplasm]

4932. KLMA_10441_COPII_common_ERGLA_Ypt1p_Uso1p_bug1p_Bet3p_Bet5p_Trs20p_Trs23p_Trs31p_Trs33p COPII fusion
   H2O [cytoplasm] + GTP [cytoplasm] + KLMA 10441 COP coated [cytoplasm] => H+ [cytoplasm] + phosphate [cytoplasm] + GDP [cytoplasm] + KLMA_10441[Golgi] [Golgi]

4933. KLMA 10448 ERAD misfold sec Kar2p complex
   5 H2O[endoplasmic reticulum] + 5 ATP [endoplasmic reticulum] + KLMA_10448 [endoplasmic reticulum] => 5 H+[endoplasmic reticulum] + 5 phosphate [endoplasmic reticulum] + 5 ADP [endoplasmic reticulum] + KLMA_10448_misf [endoplasmic reticulum]

4934. KLMA 10448 cycle accumulation sec acc kar2p complex
   50 H2O[endoplasmic reticulum] + 50 ATP [endoplasmic reticulum] + KLMA_10448_misf2 [endoplasmic reticulum] => 50 H+[endoplasmic reticulum] + 50 phosphate [endoplasmic reticulum] + 50 ADP [endoplasmic reticulum] + KLMA_10448_misfolding_acc [endoplasmic reticulum]

4935. KLMA_10448_COPII_TransM_ERGL1B_sec_Sec12p_Sar1p_Sec23p_Sec24p_Bet1p_Bos1p_complex Pre budding complex forming for soluble proteins
   H2O[endoplasmic reticulum] + GTP [endoplasmic reticulum] + KLMA_10448 [endoplasmic reticulum] => H+[endoplasmic reticulum] + GDP [endoplasmic reticulum] + phosphate [endoplasmic reticulum] + KLMA_10448_COP_coated [endoplasmic reticulum]

4936. KLMA_10448_COPII_common_ERGLA_Sec12p_Sar1p_Sec23p_Sec24p_Erv29p COPII formation
   KLMA_10448_COP_coated [endoplasmic reticulum] => KLMA 10448 COP coated [cytoplasm]

4937. KLMA_10448_COPII_common_ERGLA_Ypt1p_Uso1p_bug1p_Bet3p_Bet5p_Trs20p_Trs23p_Trs31p_Trs33p COPII fusion
   H2O [cytoplasm] + GTP [cytoplasm] + KLMA 10448 COP coated [cytoplasm] => H+ [cytoplasm] + phosphate [cytoplasm] + GDP [cytoplasm] + KLMA_10448[Golgi] [Golgi]

4938. KLMA_10478_ERNG_FLI_NG_Cwh41p_complex ER Glycan trimming I
   2 H2O[endoplasmic reticulum] + KLMA_10478_G3M9 [endoplasmic reticulum] => 2 D-glucose[endoplasmic reticulum] + KLMA_10478_G2M9 [endoplasmic reticulum]

4939. KLMA_10478_ERNG_FLII_NG_Rot2p_complex ER Glycan trimming II
   2 H2O[endoplasmic reticulum] + KLMA_10478_G2M9 [endoplasmic reticulum] => 2 D-glucose[endoplasmic reticulum] + KLMA_10478_G1M9 [endoplasmic reticulum]

4940. KLMA_10478_ERNG_FLIII_NG_Rot2p_complex ER Glycan trimming III
   2 H2O[endoplasmic reticulum] + KLMA_10478_G1M9 [endoplasmic reticulum] => 2 D-glucose[endoplasmic reticulum] + KLMA_10478_M9 [endoplasmic reticulum]

4941. KLMA_10478_ERNG_FLIV_NG_Mns1p_complex ER demanosylation I
   2 H2O[endoplasmic reticulum] + KLMA_10478_M9 [endoplasmic reticulum] => 2 D-mannose [endoplasmic reticulum] + KLMA_10478_M8 [endoplasmic reticulum]

4942. KLMA_10478_M8_COPII_TransM_ERGL1B_sec_Sec12p_Sar1p_Sec23p_Sec24p_Bet1p_Bos1p_complex Pre budding complex forming for soluble proteins
   H2O[endoplasmic reticulum] + GTP [endoplasmic reticulum] + KLMA_10478_M8 [endoplasmic reticulum] => H+[endoplasmic reticulum] + GDP [endoplasmic reticulum] + phosphate [endoplasmic reticulum] + KLMA_10478_M8_COP_coated [endoplasmic reticulum]

4943. KLMA_10478_M8_COPII_common_ERGLA_Sec12p_Sar1p_Sec23p_Sec24p_Erv29p COPII formation
   KLMA_10478_M8_COP_coated [endoplasmic reticulum] => KLMA 10478 M8 COP coated [cytoplasm]

4944. KLMA_10478_M8_COPII_common_ERGLA_Ypt1p_Uso1p_bug1p_Bet3p_Bet5p_Trs20p_Trs23p_Trs31p_Trs33p COPII fusion
   H2O [cytoplasm] + GTP [cytoplasm] + KLMA 10478 M8 COP coated [cytoplasm] => H+ [cytoplasm] + phosphate [cytoplasm] + GDP [cytoplasm] + KLMA 10478 M8[Golgi] [Golgi]

4945. KLMA 10478 M9 ERAD misfold sec Kar2p complex
   16 H2O[endoplasmic reticulum] + 16 ATP [endoplasmic reticulum] + KLMA_10478_M9 [endoplasmic reticulum] => 16 H+[endoplasmic reticulum] + 16 phosphate [endoplasmic reticulum] + 16 ADP [endoplasmic reticulum] + KLMA_10478_M9_misf [endoplasmic reticulum]

4946. KLMA_10478_M9_ER demanosylation_s_ERAD3A_sec_Mns1p_complex
   2 H2O[endoplasmic reticulum] + KLMA_10478_M9_misf_G1 [endoplasmic reticulum] => 2 D-mannose [endoplasmic reticulum] + KLMA_10478_M9_misf_G2 [endoplasmic reticulum]

4947. KLMA_10478_M9_ERNG_FL_NG_Htm1p_Pdi1P complex ER demanosylation
   2 H2O[endoplasmic reticulum] + KLMA_10478_M9_misf_G2 [endoplasmic reticulum] => 2 D-mannose [endoplasmic reticulum] + KLMA_10478_M9_misf_G3 [endoplasmic reticulum]

4948. KLMA 10478 M9 cycle accumulation sec acc kar2p complex
   160 H2O[endoplasmic reticulum] + 160 ATP [endoplasmic reticulum] + KLMA_10478_M9_misf2 [endoplasmic reticulum] => 160 H+[endoplasmic reticulum] + 160 phosphate [endoplasmic reticulum] + 160 ADP [endoplasmic reticulum] + KLMA_10478_M9_misfolding_acc [endoplasmic reticulum]

4949. KLMA_10548_OG_M1_ERNG_FLI_NG_Cwh41p_complex ER Glycan trimming I
   3 H2O[endoplasmic reticulum] + KLMA_10548_OG_M1_G3M9 [endoplasmic reticulum] => 3 D-glucose[endoplasmic reticulum] + KLMA_10548_OG_M1_G2M9 [endoplasmic reticulum]

4950. KLMA_10548_OG_M1_ERNG_FLII_NG_Rot2p_complex ER Glycan trimming II
   3 H2O[endoplasmic reticulum] + KLMA_10548_OG_M1_G2M9 [endoplasmic reticulum] => 3 D-glucose[endoplasmic reticulum] + KLMA_10548_OG_M1_G1M9 [endoplasmic reticulum]

4951. KLMA_10548_OG_M1_ERNG_FLIII_NG_Rot2p_complex ER Glycan trimming III
   3 H2O[endoplasmic reticulum] + KLMA_10548_OG_M1_G1M9 [endoplasmic reticulum] => 3 D-glucose[endoplasmic reticulum] + KLMA_10548_OG_M1_M9 [endoplasmic reticulum]

4952. KLMA_10548_OG_M1_ERNG_FLIV_NG_Mns1p_complex ER demanosylation I
   3 H2O[endoplasmic reticulum] + KLMA_10548_OG_M1_M9 [endoplasmic reticulum] => 3 D-mannose [endoplasmic reticulum] + KLMA_10548_OG_M1_M8 [endoplasmic reticulum]

4953. KLMA_10548_OG_M1_M8_COPII_TransM_ERGL1B_sec_Sec12p_Sar1p_Sec23p_Sec24p_Bet1p_Bos1p_complex Pre budding complex forming for soluble proteins
   H2O[endoplasmic reticulum] + GTP [endoplasmic reticulum] + KLMA_10548_OG_M1_M8 [endoplasmic reticulum] => H+[endoplasmic reticulum] + GDP [endoplasmic reticulum] + phosphate [endoplasmic reticulum] + KLMA_10548_OG_M1_M8_COP_coated [endoplasmic reticulum]

4954. KLMA_10548_OG_M1_M8_COPII_common_ERGLA_Sec12p_Sar1p_Sec23p_Sec24p_Erv29p COPII formation
   KLMA_10548_OG_M1_M8_COP_coated [endoplasmic reticulum] => KLMA 10548 OG M1 M8 COP coated [cytoplasm]

4955. KLMA_10548_OG_M1_M8_COPII_common_ERGLA_Ypt1p_Uso1p_bug1p_Bet3p_Bet5p_Trs20p_Trs23p_Trs31p_Trs33p COPII fusion
   H2O [cytoplasm] + GTP [cytoplasm] + KLMA 10548 OG M1 M8 COP coated [cytoplasm] => H+ [cytoplasm] + phosphate [cytoplasm] + GDP [cytoplasm] + KLMA 10548 OG M1 M8[Golgi] [Golgi]

4956. KLMA 10548 OG M1 M9 ERAD misfold sec Kar2p complex
   24 H2O[endoplasmic reticulum] + 24 ATP [endoplasmic reticulum] + KLMA_10548_OG_M1_M9 [endoplasmic reticulum] => 24 H+[endoplasmic reticulum] + 24 phosphate [endoplasmic reticulum] + 24 ADP [endoplasmic reticulum] + KLMA_10548_OG_M1_M9_misf [endoplasmic reticulum]

4957. KLMA_10548_OG_M1_M9_ER demanosylation_s_ERAD3A_sec_Mns1p_complex
   3 H2O[endoplasmic reticulum] + KLMA_10548_OG_M1_M9_misf_G1 [endoplasmic reticulum] => 3 D-mannose [endoplasmic reticulum] + KLMA_10548_OG_M1_M9_misf_G2 [endoplasmic reticulum]

4958. KLMA_10548_OG_M1_M9_ERNG_FL_NG_Htm1p_Pdi1P complex ER demanosylation
   3 H2O[endoplasmic reticulum] + KLMA_10548_OG_M1_M9_misf_G2 [endoplasmic reticulum] => 3 D-mannose [endoplasmic reticulum] + KLMA_10548_OG_M1_M9_misf_G3 [endoplasmic reticulum]

4959. KLMA 10548 OG M1 M9 cycle accumulation sec acc kar2p complex
   240 H2O[endoplasmic reticulum] + 240 ATP [endoplasmic reticulum] + KLMA_10548_OG_M1_M9_misf2 [endoplasmic reticulum] => 240 H+[endoplasmic reticulum] + 240 phosphate [endoplasmic reticulum] + 240 ADP [endoplasmic reticulum] + KLMA_10548_OG_M1_M9_misfolding_acc [endoplasmic reticulum]

4960. KLMA 10618 ERAD misfold sec Kar2p complex
   4 H2O[endoplasmic reticulum] + 4 ATP [endoplasmic reticulum] + KLMA_10618 [endoplasmic reticulum] => 4 H+[endoplasmic reticulum] + 4 phosphate [endoplasmic reticulum] + 4 ADP [endoplasmic reticulum] + KLMA_10618_misf [endoplasmic reticulum]

4961. KLMA 10618 cycle accumulation sec acc kar2p complex
   40 H2O[endoplasmic reticulum] + 40 ATP [endoplasmic reticulum] + KLMA_10618_misf2 [endoplasmic reticulum] => 40 H+[endoplasmic reticulum] + 40 phosphate [endoplasmic reticulum] + 40 ADP [endoplasmic reticulum] + KLMA_10618_misfolding_acc [endoplasmic reticulum]

4962. KLMA_10618_COPII_TransM_ERGL1B_sec_Sec12p_Sar1p_Sec23p_Sec24p_Bet1p_Bos1p_complex Pre budding complex forming for soluble proteins
   H2O[endoplasmic reticulum] + GTP [endoplasmic reticulum] + KLMA_10618 [endoplasmic reticulum] => H+[endoplasmic reticulum] + GDP [endoplasmic reticulum] + phosphate [endoplasmic reticulum] + KLMA_10618_COP_coated [endoplasmic reticulum]

4963. KLMA_10618_COPII_common_ERGLA_Sec12p_Sar1p_Sec23p_Sec24p_Erv29p COPII formation
   KLMA_10618_COP_coated [endoplasmic reticulum] => KLMA 10618 COP coated [cytoplasm]

4964. KLMA_10618_COPII_common_ERGLA_Ypt1p_Uso1p_bug1p_Bet3p_Bet5p_Trs20p_Trs23p_Trs31p_Trs33p COPII fusion
   H2O [cytoplasm] + GTP [cytoplasm] + KLMA 10618 COP coated [cytoplasm] => H+ [cytoplasm] + phosphate [cytoplasm] + GDP [cytoplasm] + KLMA_10618[Golgi] [Golgi]

4965. KLMA 10751 ERAD misfold sec Kar2p complex
   5 H2O[endoplasmic reticulum] + 5 ATP [endoplasmic reticulum] + KLMA_10751 [endoplasmic reticulum] => 5 H+[endoplasmic reticulum] + 5 phosphate [endoplasmic reticulum] + 5 ADP [endoplasmic reticulum] + KLMA_10751_misf [endoplasmic reticulum]

4966. KLMA 10751 cycle accumulation sec acc kar2p complex
   50 H2O[endoplasmic reticulum] + 50 ATP [endoplasmic reticulum] + KLMA_10751_misf2 [endoplasmic reticulum] => 50 H+[endoplasmic reticulum] + 50 phosphate [endoplasmic reticulum] + 50 ADP [endoplasmic reticulum] + KLMA_10751_misfolding_acc [endoplasmic reticulum]

4967. KLMA_10751_COPII_TransM_ERGL1B_sec_Sec12p_Sar1p_Sec23p_Sec24p_Bet1p_Bos1p_complex Pre budding complex forming for soluble proteins
   H2O[endoplasmic reticulum] + GTP [endoplasmic reticulum] + KLMA_10751 [endoplasmic reticulum] => H+[endoplasmic reticulum] + GDP [endoplasmic reticulum] + phosphate [endoplasmic reticulum] + KLMA_10751_COP_coated [endoplasmic reticulum]

4968. KLMA_10751_COPII_common_ERGLA_Sec12p_Sar1p_Sec23p_Sec24p_Erv29p COPII formation
   KLMA_10751_COP_coated [endoplasmic reticulum] => KLMA 10751 COP coated [cytoplasm]

4969. KLMA_10751_COPII_common_ERGLA_Ypt1p_Uso1p_bug1p_Bet3p_Bet5p_Trs20p_Trs23p_Trs31p_Trs33p COPII fusion
   H2O [cytoplasm] + GTP [cytoplasm] + KLMA 10751 COP coated [cytoplasm] => H+ [cytoplasm] + phosphate [cytoplasm] + GDP [cytoplasm] + KLMA_10751[Golgi] [Golgi]

4970. KLMA 10779 ERAD misfold sec Kar2p complex
   59 H2O[endoplasmic reticulum] + 59 ATP [endoplasmic reticulum] + KLMA_10779 [endoplasmic reticulum] => 59 H+[endoplasmic reticulum] + 59 phosphate [endoplasmic reticulum] + 59 ADP [endoplasmic reticulum] + KLMA_10779_misf [endoplasmic reticulum]

4971. KLMA 10779 cycle accumulation sec acc kar2p complex
   590 H2O[endoplasmic reticulum] + 590 ATP [endoplasmic reticulum] + KLMA_10779_misf2 [endoplasmic reticulum] => 590 H+[endoplasmic reticulum] + 590 phosphate [endoplasmic reticulum] + 590 ADP [endoplasmic reticulum] + KLMA_10779_misfolding_acc [endoplasmic reticulum]

4972. KLMA_10779_s_COPII_normal_ERGL1A_sec_Sec12p_Sar1p_Sec23p_Sec24p_Erv29p_Bet1p_Bos1p_complex Pre budding complex forming for soluble proteins
   H2O[endoplasmic reticulum] + GTP [endoplasmic reticulum] + KLMA_10779 [endoplasmic reticulum] => H+[endoplasmic reticulum] + GDP [endoplasmic reticulum] + phosphate [endoplasmic reticulum] + KLMA_10779_COP_coated [endoplasmic reticulum]

4973. KLMA_10779_COPII_common_ERGLA_Sec12p_Sar1p_Sec23p_Sec24p_Erv29p COPII formation
   KLMA_10779_COP_coated [endoplasmic reticulum] => KLMA 10779 COP coated [cytoplasm]

4974. KLMA_10779_COPII_common_ERGLA_Ypt1p_Uso1p_bug1p_Bet3p_Bet5p_Trs20p_Trs23p_Trs31p_Trs33p COPII fusion
   H2O [cytoplasm] + GTP [cytoplasm] + KLMA 10779 COP coated [cytoplasm] => H+ [cytoplasm] + phosphate [cytoplasm] + GDP [cytoplasm] + KLMA_10779[Golgi] [Golgi]

4975. KLMA 10793 ERAD misfold sec Kar2p complex
   6 H2O[endoplasmic reticulum] + 6 ATP [endoplasmic reticulum] + KLMA_10793 [endoplasmic reticulum] => 6 H+[endoplasmic reticulum] + 6 phosphate [endoplasmic reticulum] + 6 ADP [endoplasmic reticulum] + KLMA_10793_misf [endoplasmic reticulum]

4976. KLMA 10793 cycle accumulation sec acc kar2p complex
   60 H2O[endoplasmic reticulum] + 60 ATP [endoplasmic reticulum] + KLMA_10793_misf2 [endoplasmic reticulum] => 60 H+[endoplasmic reticulum] + 60 phosphate [endoplasmic reticulum] + 60 ADP [endoplasmic reticulum] + KLMA_10793_misfolding_acc [endoplasmic reticulum]

4977. KLMA_10793_COPII_TransM_ERGL1B_sec_Sec12p_Sar1p_Sec23p_Sec24p_Bet1p_Bos1p_complex Pre budding complex forming for soluble proteins
   H2O[endoplasmic reticulum] + GTP [endoplasmic reticulum] + KLMA_10793 [endoplasmic reticulum] => H+[endoplasmic reticulum] + GDP [endoplasmic reticulum] + phosphate [endoplasmic reticulum] + KLMA_10793_COP_coated [endoplasmic reticulum]

4978. KLMA_10793_COPII_common_ERGLA_Sec12p_Sar1p_Sec23p_Sec24p_Erv29p COPII formation
   KLMA_10793_COP_coated [endoplasmic reticulum] => KLMA 10793 COP coated [cytoplasm]

4979. KLMA_10793_COPII_common_ERGLA_Ypt1p_Uso1p_bug1p_Bet3p_Bet5p_Trs20p_Trs23p_Trs31p_Trs33p COPII fusion
   H2O [cytoplasm] + GTP [cytoplasm] + KLMA 10793 COP coated [cytoplasm] => H+ [cytoplasm] + phosphate [cytoplasm] + GDP [cytoplasm] + KLMA_10793[Golgi] [Golgi]

4980. KLMA_20068_OG_M1_ERNG_FLI_NG_Cwh41p_complex ER Glycan trimming I
   3 H2O[endoplasmic reticulum] + KLMA_20068_OG_M1_G3M9 [endoplasmic reticulum] => 3 D-glucose[endoplasmic reticulum] + KLMA_20068_OG_M1_G2M9 [endoplasmic reticulum]

4981. KLMA_20068_OG_M1_ERNG_FLII_NG_Rot2p_complex ER Glycan trimming II
   3 H2O[endoplasmic reticulum] + KLMA_20068_OG_M1_G2M9 [endoplasmic reticulum] => 3 D-glucose[endoplasmic reticulum] + KLMA_20068_OG_M1_G1M9 [endoplasmic reticulum]

4982. KLMA_20068_OG_M1_ERNG_FLIII_NG_Rot2p_complex ER Glycan trimming III
   3 H2O[endoplasmic reticulum] + KLMA_20068_OG_M1_G1M9 [endoplasmic reticulum] => 3 D-glucose[endoplasmic reticulum] + KLMA_20068_OG_M1_M9 [endoplasmic reticulum]

4983. KLMA_20068_OG_M1_ERNG_FLIV_NG_Mns1p_complex ER demanosylation I
   3 H2O[endoplasmic reticulum] + KLMA_20068_OG_M1_M9 [endoplasmic reticulum] => 3 D-mannose [endoplasmic reticulum] + KLMA_20068_OG_M1_M8 [endoplasmic reticulum]

4984. KLMA_20068_OG_M1_M8_COPII_TransM_ERGL1B_sec_Sec12p_Sar1p_Sec23p_Sec24p_Bet1p_Bos1p_complex Pre budding complex forming for soluble proteins
   H2O[endoplasmic reticulum] + GTP [endoplasmic reticulum] + KLMA_20068_OG_M1_M8 [endoplasmic reticulum] => H+[endoplasmic reticulum] + GDP [endoplasmic reticulum] + phosphate [endoplasmic reticulum] + KLMA_20068_OG_M1_M8_COP_coated [endoplasmic reticulum]

4985. KLMA_20068_OG_M1_M8_COPII_common_ERGLA_Sec12p_Sar1p_Sec23p_Sec24p_Erv29p COPII formation
   KLMA_20068_OG_M1_M8_COP_coated [endoplasmic reticulum] => KLMA 20068 OG M1 M8 COP coated [cytoplasm]

4986. KLMA_20068_OG_M1_M8_COPII_common_ERGLA_Ypt1p_Uso1p_bug1p_Bet3p_Bet5p_Trs20p_Trs23p_Trs31p_Trs33p COPII fusion
   H2O [cytoplasm] + GTP [cytoplasm] + KLMA 20068 OG M1 M8 COP coated [cytoplasm] => H+ [cytoplasm] + phosphate [cytoplasm] + GDP [cytoplasm] + KLMA 20068 OG M1 M8[Golgi] [Golgi]

4987. KLMA 20068 OG M1 M9 ERAD misfold sec Kar2p complex
   5 H2O[endoplasmic reticulum] + 5 ATP [endoplasmic reticulum] + KLMA_20068_OG_M1_M9 [endoplasmic reticulum] => 5 H+[endoplasmic reticulum] + 5 phosphate [endoplasmic reticulum] + 5 ADP [endoplasmic reticulum] + KLMA_20068_OG_M1_M9_misf [endoplasmic reticulum]

4988. KLMA_20068_OG_M1_M9_ER demanosylation_s_ERAD3A_sec_Mns1p_complex
   3 H2O[endoplasmic reticulum] + KLMA_20068_OG_M1_M9_misf_G1 [endoplasmic reticulum] => 3 D-mannose [endoplasmic reticulum] + KLMA_20068_OG_M1_M9_misf_G2 [endoplasmic reticulum]

4989. KLMA_20068_OG_M1_M9_ERNG_FL_NG_Htm1p_Pdi1P complex ER demanosylation
   3 H2O[endoplasmic reticulum] + KLMA_20068_OG_M1_M9_misf_G2 [endoplasmic reticulum] => 3 D-mannose [endoplasmic reticulum] + KLMA_20068_OG_M1_M9_misf_G3 [endoplasmic reticulum]

4990. KLMA 20068 OG M1 M9 cycle accumulation sec acc kar2p complex
   50 H2O[endoplasmic reticulum] + 50 ATP [endoplasmic reticulum] + KLMA_20068_OG_M1_M9_misf2 [endoplasmic reticulum] => 50 H+[endoplasmic reticulum] + 50 phosphate [endoplasmic reticulum] + 50 ADP [endoplasmic reticulum] + KLMA_20068_OG_M1_M9_misfolding_acc [endoplasmic reticulum]

4991. KLMA_20353_ERNG_FLI_NG_Cwh41p_complex ER Glycan trimming I
   H2O[endoplasmic reticulum] + KLMA_20353_G3M9 [endoplasmic reticulum] => D-glucose[endoplasmic reticulum] + KLMA_20353_G2M9 [endoplasmic reticulum]

4992. KLMA_20353_ERNG_FLII_NG_Rot2p_complex ER Glycan trimming II
   H2O[endoplasmic reticulum] + KLMA_20353_G2M9 [endoplasmic reticulum] => D-glucose[endoplasmic reticulum] + KLMA_20353_G1M9 [endoplasmic reticulum]

4993. KLMA_20353_ERNG_FLIII_NG_Rot2p_complex ER Glycan trimming III
   H2O[endoplasmic reticulum] + KLMA_20353_G1M9 [endoplasmic reticulum] => D-glucose[endoplasmic reticulum] + KLMA_20353_M9 [endoplasmic reticulum]

4994. KLMA_20353_ERNG_FLIV_NG_Mns1p_complex ER demanosylation I
   H2O[endoplasmic reticulum] + KLMA_20353_M9 [endoplasmic reticulum] => D-mannose [endoplasmic reticulum] + KLMA_20353_M8 [endoplasmic reticulum]

4995. KLMA_20353_M8_s_COPII_normal_ERGL1A_sec_Sec12p_Sar1p_Sec23p_Sec24p_Erv29p_Bet1p_Bos1p_complex Pre budding complex forming for soluble proteins
   H2O[endoplasmic reticulum] + GTP [endoplasmic reticulum] + KLMA_20353_M8 [endoplasmic reticulum] => H+[endoplasmic reticulum] + GDP [endoplasmic reticulum] + phosphate [endoplasmic reticulum] + KLMA_20353_M8_COP_coated [endoplasmic reticulum]

4996. KLMA_20353_M8_COPII_common_ERGLA_Sec12p_Sar1p_Sec23p_Sec24p_Erv29p COPII formation
   KLMA_20353_M8_COP_coated [endoplasmic reticulum] => KLMA 20353 M8 COP coated [cytoplasm]

4997. KLMA_20353_M8_COPII_common_ERGLA_Ypt1p_Uso1p_bug1p_Bet3p_Bet5p_Trs20p_Trs23p_Trs31p_Trs33p COPII fusion
   H2O [cytoplasm] + GTP [cytoplasm] + KLMA 20353 M8 COP coated [cytoplasm] => H+ [cytoplasm] + phosphate [cytoplasm] + GDP [cytoplasm] + KLMA 20353 M8[Golgi] [Golgi]

4998. KLMA 20353 M9 ERAD misfold sec Kar2p complex
   10 H2O[endoplasmic reticulum] + 10 ATP [endoplasmic reticulum] + KLMA_20353_M9 [endoplasmic reticulum] => 10 H+[endoplasmic reticulum] + 10 phosphate [endoplasmic reticulum] + 10 ADP [endoplasmic reticulum] + KLMA_20353_M9_misf [endoplasmic reticulum]

4999. KLMA_50394_GPI_the luminal part of the protein is attached to a GPI anchor via a phosphoethanolaminethe luminal part of the protein is attached to a GPI anchor via a phosphoethanolamine_GPIR_complex
   6-O-2-O-((2-aminoethyl)phosphoryl)-alpha-D-mannosyl-(1-2)-{alpha-D-mannosyl-2-O-((2-aminoethyl)phosphoryl)-(1-2)-alpha-D-mannosyl-(1-6)-2-O-((2-aminoethyl)phosphoryl)-alpha-D-mannosyl-(1-4)-alpha-D-glucosaminyl}-O-acyl-1-phosphatidyl-1D-myo-inositol [endoplasmic reticulum] + KLMA_50394 [endoplasmic reticulum] => H2O[endoplasmic reticulum] + KLMA_50394_GPI_G1 [endoplasmic reticulum]

5000. KLMA_50394_GPI_removes the acyl chain from the inositol_Bst1p
   KLMA_50394_GPI_G1 [endoplasmic reticulum] => palmitate [endoplasmic reticulum membrane] + KLMA_50394_GPI_G2 [endoplasmic reticulum]

5001. KLMA_50394_GPI_removal of the unsaturated acyl chain at the sn-2 position of diacylglycerol to form lyso-GPI_Per1p
   H2O[endoplasmic reticulum] + KLMA_50394_GPI_G2 [endoplasmic reticulum] => oleate [endoplasmic reticulum] + KLMA_50394_GPI_G3 [endoplasmic reticulum]

5002. KLMA_20353_M9_ER demanosylation_s_ERAD3A_sec_Mns1p_complex
   H2O[endoplasmic reticulum] + KLMA_20353_M9_misf_G1 [endoplasmic reticulum] => D-mannose [endoplasmic reticulum] + KLMA_20353_M9_misf_G2 [endoplasmic reticulum]

5003. KLMA_20353_M9_ERNG_FL_NG_Htm1p_Pdi1P complex ER demanosylation
   H2O[endoplasmic reticulum] + KLMA_20353_M9_misf_G2 [endoplasmic reticulum] => D-mannose [endoplasmic reticulum] + KLMA_20353_M9_misf_G3 [endoplasmic reticulum]

5004. KLMA 20353 M9 cycle accumulation sec acc kar2p complex
   100 H2O[endoplasmic reticulum] + 100 ATP [endoplasmic reticulum] + KLMA_20353_M9_misf2 [endoplasmic reticulum] => 100 H+[endoplasmic reticulum] + 100 phosphate [endoplasmic reticulum] + 100 ADP [endoplasmic reticulum] + KLMA_20353_M9_misfolding_acc [endoplasmic reticulum]

5005. KLMA_20382_ERNG_FLI_NG_Cwh41p_complex ER Glycan trimming I
   H2O[endoplasmic reticulum] + KLMA_20382_G3M9 [endoplasmic reticulum] => D-glucose[endoplasmic reticulum] + KLMA_20382_G2M9 [endoplasmic reticulum]

5006. KLMA_20382_ERNG_FLII_NG_Rot2p_complex ER Glycan trimming II
   H2O[endoplasmic reticulum] + KLMA_20382_G2M9 [endoplasmic reticulum] => D-glucose[endoplasmic reticulum] + KLMA_20382_G1M9 [endoplasmic reticulum]

5007. KLMA_20382_ERNG_FLIII_NG_Rot2p_complex ER Glycan trimming III
   H2O[endoplasmic reticulum] + KLMA_20382_G1M9 [endoplasmic reticulum] => D-glucose[endoplasmic reticulum] + KLMA_20382_M9 [endoplasmic reticulum]

5008. KLMA_20382_ERNG_FLIV_NG_Mns1p_complex ER demanosylation I
   H2O[endoplasmic reticulum] + KLMA_20382_M9 [endoplasmic reticulum] => D-mannose [endoplasmic reticulum] + KLMA_20382_M8 [endoplasmic reticulum]

5009. KLMA_20382_M8_COPII_TransM_ERGL1B_sec_Sec12p_Sar1p_Sec23p_Sec24p_Bet1p_Bos1p_complex Pre budding complex forming for soluble proteins
   H2O[endoplasmic reticulum] + GTP [endoplasmic reticulum] + KLMA_20382_M8 [endoplasmic reticulum] => H+[endoplasmic reticulum] + GDP [endoplasmic reticulum] + phosphate [endoplasmic reticulum] + KLMA_20382_M8_COP_coated [endoplasmic reticulum]

5010. KLMA_20382_M8_COPII_common_ERGLA_Sec12p_Sar1p_Sec23p_Sec24p_Erv29p COPII formation
   KLMA_20382_M8_COP_coated [endoplasmic reticulum] => KLMA 20382 M8 COP coated [cytoplasm]

5011. KLMA_20382_M8_COPII_common_ERGLA_Ypt1p_Uso1p_bug1p_Bet3p_Bet5p_Trs20p_Trs23p_Trs31p_Trs33p COPII fusion
   H2O [cytoplasm] + GTP [cytoplasm] + KLMA 20382 M8 COP coated [cytoplasm] => H+ [cytoplasm] + phosphate [cytoplasm] + GDP [cytoplasm] + KLMA 20382 M8[Golgi] [Golgi]

5012. KLMA 20382 M9 ERAD misfold sec Kar2p complex
   7 H2O[endoplasmic reticulum] + 7 ATP [endoplasmic reticulum] + KLMA_20382_M9 [endoplasmic reticulum] => 7 H+[endoplasmic reticulum] + 7 phosphate [endoplasmic reticulum] + 7 ADP [endoplasmic reticulum] + KLMA_20382_M9_misf [endoplasmic reticulum]

5013. KLMA_20382_M9_ER demanosylation_s_ERAD3A_sec_Mns1p_complex
   H2O[endoplasmic reticulum] + KLMA_20382_M9_misf_G1 [endoplasmic reticulum] => D-mannose [endoplasmic reticulum] + KLMA_20382_M9_misf_G2 [endoplasmic reticulum]

5014. KLMA_20382_M9_ERNG_FL_NG_Htm1p_Pdi1P complex ER demanosylation
   H2O[endoplasmic reticulum] + KLMA_20382_M9_misf_G2 [endoplasmic reticulum] => D-mannose [endoplasmic reticulum] + KLMA_20382_M9_misf_G3 [endoplasmic reticulum]

5015. KLMA 20382 M9 cycle accumulation sec acc kar2p complex
   70 H2O[endoplasmic reticulum] + 70 ATP [endoplasmic reticulum] + KLMA_20382_M9_misf2 [endoplasmic reticulum] => 70 H+[endoplasmic reticulum] + 70 phosphate [endoplasmic reticulum] + 70 ADP [endoplasmic reticulum] + KLMA_20382_M9_misfolding_acc [endoplasmic reticulum]

5016. KLMA_20497_ERNG_FLI_NG_Cwh41p_complex ER Glycan trimming I
   2 H2O[endoplasmic reticulum] + KLMA_20497_G3M9 [endoplasmic reticulum] => 2 D-glucose[endoplasmic reticulum] + KLMA_20497_G2M9 [endoplasmic reticulum]

5017. KLMA_20497_ERNG_FLII_NG_Rot2p_complex ER Glycan trimming II
   2 H2O[endoplasmic reticulum] + KLMA_20497_G2M9 [endoplasmic reticulum] => 2 D-glucose[endoplasmic reticulum] + KLMA_20497_G1M9 [endoplasmic reticulum]

5018. KLMA_20497_ERNG_FLIII_NG_Rot2p_complex ER Glycan trimming III
   2 H2O[endoplasmic reticulum] + KLMA_20497_G1M9 [endoplasmic reticulum] => 2 D-glucose[endoplasmic reticulum] + KLMA_20497_M9 [endoplasmic reticulum]

5019. KLMA_20497_ERNG_FLIV_NG_Mns1p_complex ER demanosylation I
   2 H2O[endoplasmic reticulum] + KLMA_20497_M9 [endoplasmic reticulum] => 2 D-mannose [endoplasmic reticulum] + KLMA_20497_M8 [endoplasmic reticulum]

5020. KLMA_20497_M8_COPII_TransM_ERGL1B_sec_Sec12p_Sar1p_Sec23p_Sec24p_Bet1p_Bos1p_complex Pre budding complex forming for soluble proteins
   H2O[endoplasmic reticulum] + GTP [endoplasmic reticulum] + KLMA_20497_M8 [endoplasmic reticulum] => H+[endoplasmic reticulum] + GDP [endoplasmic reticulum] + phosphate [endoplasmic reticulum] + KLMA_20497_M8_COP_coated [endoplasmic reticulum]

5021. KLMA_20497_M8_COPII_common_ERGLA_Sec12p_Sar1p_Sec23p_Sec24p_Erv29p COPII formation
   KLMA_20497_M8_COP_coated [endoplasmic reticulum] => KLMA 20497 M8 COP coated [cytoplasm]

5022. KLMA_20497_M8_COPII_common_ERGLA_Ypt1p_Uso1p_bug1p_Bet3p_Bet5p_Trs20p_Trs23p_Trs31p_Trs33p COPII fusion
   H2O [cytoplasm] + GTP [cytoplasm] + KLMA 20497 M8 COP coated [cytoplasm] => H+ [cytoplasm] + phosphate [cytoplasm] + GDP [cytoplasm] + KLMA 20497 M8[Golgi] [Golgi]

5023. KLMA 20497 M9 ERAD misfold sec Kar2p complex
   10 H2O[endoplasmic reticulum] + 10 ATP [endoplasmic reticulum] + KLMA_20497_M9 [endoplasmic reticulum] => 10 H+[endoplasmic reticulum] + 10 phosphate [endoplasmic reticulum] + 10 ADP [endoplasmic reticulum] + KLMA_20497_M9_misf [endoplasmic reticulum]

5024. KLMA_20497_M9_ER demanosylation_s_ERAD3A_sec_Mns1p_complex
   2 H2O[endoplasmic reticulum] + KLMA_20497_M9_misf_G1 [endoplasmic reticulum] => 2 D-mannose [endoplasmic reticulum] + KLMA_20497_M9_misf_G2 [endoplasmic reticulum]

5025. KLMA_20497_M9_ERNG_FL_NG_Htm1p_Pdi1P complex ER demanosylation
   2 H2O[endoplasmic reticulum] + KLMA_20497_M9_misf_G2 [endoplasmic reticulum] => 2 D-mannose [endoplasmic reticulum] + KLMA_20497_M9_misf_G3 [endoplasmic reticulum]

5026. KLMA 20497 M9 cycle accumulation sec acc kar2p complex
   100 H2O[endoplasmic reticulum] + 100 ATP [endoplasmic reticulum] + KLMA_20497_M9_misf2 [endoplasmic reticulum] => 100 H+[endoplasmic reticulum] + 100 phosphate [endoplasmic reticulum] + 100 ADP [endoplasmic reticulum] + KLMA_20497_M9_misfolding_acc [endoplasmic reticulum]

5027. KLMA_20518_ERNG_FLI_NG_Cwh41p_complex ER Glycan trimming I
   4 H2O[endoplasmic reticulum] + KLMA_20518_G3M9 [endoplasmic reticulum] => 4 D-glucose[endoplasmic reticulum] + KLMA_20518_G2M9 [endoplasmic reticulum]

5028. KLMA_20518_ERNG_FLII_NG_Rot2p_complex ER Glycan trimming II
   4 H2O[endoplasmic reticulum] + KLMA_20518_G2M9 [endoplasmic reticulum] => 4 D-glucose[endoplasmic reticulum] + KLMA_20518_G1M9 [endoplasmic reticulum]

5029. KLMA_20518_ERNG_FLIII_NG_Rot2p_complex ER Glycan trimming III
   4 H2O[endoplasmic reticulum] + KLMA_20518_G1M9 [endoplasmic reticulum] => 4 D-glucose[endoplasmic reticulum] + KLMA_20518_M9 [endoplasmic reticulum]

5030. KLMA_20518_ERNG_FLIV_NG_Mns1p_complex ER demanosylation I
   4 H2O[endoplasmic reticulum] + KLMA_20518_M9 [endoplasmic reticulum] => 4 D-mannose [endoplasmic reticulum] + KLMA_20518_M8 [endoplasmic reticulum]

5031. KLMA_20518_M8_COPII_TransM_ERGL1B_sec_Sec12p_Sar1p_Sec23p_Sec24p_Bet1p_Bos1p_complex Pre budding complex forming for soluble proteins
   H2O[endoplasmic reticulum] + GTP [endoplasmic reticulum] + KLMA_20518_M8 [endoplasmic reticulum] => H+[endoplasmic reticulum] + GDP [endoplasmic reticulum] + phosphate [endoplasmic reticulum] + KLMA_20518_M8_COP_coated [endoplasmic reticulum]

5032. KLMA_20518_M8_COPII_common_ERGLA_Sec12p_Sar1p_Sec23p_Sec24p_Erv29p COPII formation
   KLMA_20518_M8_COP_coated [endoplasmic reticulum] => KLMA 20518 M8 COP coated [cytoplasm]

5033. KLMA_20518_M8_COPII_common_ERGLA_Ypt1p_Uso1p_bug1p_Bet3p_Bet5p_Trs20p_Trs23p_Trs31p_Trs33p COPII fusion
   H2O [cytoplasm] + GTP [cytoplasm] + KLMA 20518 M8 COP coated [cytoplasm] => H+ [cytoplasm] + phosphate [cytoplasm] + GDP [cytoplasm] + KLMA 20518 M8[Golgi] [Golgi]

5034. KLMA 20518 M9 ERAD misfold sec Kar2p complex
   12 H2O[endoplasmic reticulum] + 12 ATP [endoplasmic reticulum] + KLMA_20518_M9 [endoplasmic reticulum] => 12 H+[endoplasmic reticulum] + 12 phosphate [endoplasmic reticulum] + 12 ADP [endoplasmic reticulum] + KLMA_20518_M9_misf [endoplasmic reticulum]

Subsystem: Transport